Cardiolipin Biosynthesis CL(14:0/15:0/i-21:0/a-25:0) (SMP0274046)

Organism: Mus musculus
Category: Metabolite Pathway / Metabolic

Description:
Cardiolipin (CL) is an important component of the inner mitochondrial membrane where it constitutes about 20% of the total lipid composition. It is essential for the optimal function of numerous enzymes that are involved in mitochondrial energy metabolism (Wikipedia). Cardiolipin biosynthesis occurs mainly in the mitochondria, but there also exists an alternative synthesis route for CDP-diacylglycerol that takes place in the endoplasmic reticulum. This second route may supplement this pathway. All membrane-localized enzymes are coloured dark green in the image. First, dihydroxyacetone phosphate (or glycerone phosphate) from glycolysis is used by the cytosolic enzyme glycerol-3-phosphate dehydrogenase [NAD(+)] to synthesize sn-glycerol 3-phosphate. Second, the mitochondrial outer membrane enzyme glycerol-3-phosphate acyltransferase esterifies an acyl-group to the sn-1 position of sn-glycerol 3-phosphate to form 1-acyl-sn-glycerol 3-phosphate (lysophosphatidic acid or LPA). Third, the enzyme 1-acyl-sn-glycerol-3-phosphate acyltransferase converts LPA into phosphatidic acid (PA or 1,2-diacyl-sn-glycerol 3-phosphate) by esterifying an acyl-group to the sn-2 position of the glycerol backbone. PA is then transferred to the inner mitochondrial membrane to continue cardiolipin synthesis. Fourth, magnesium-dependent phosphatidate cytidylyltransferase catalyzes the conversion of PA into CDP-diacylglycerol. Fifth, CDP-diacylglycerol--glycerol-3-phosphate 3-phosphatidyltransferase synthesizes phosphatidylglycerophosphate (PGP). Sixth, phosphatidylglycerophosphatase and protein-tyrosine phosphatase dephosphorylates PGP to form phosphatidylglycerol (PG). Last, cardiolipin synthase catalyzes the synthesis of cardiolipin by transferring a phosphatidyl group from a second CDP-diacylglycerol to PG. It requires a divalent metal cation cofactor.

Proteins:
Glycerol-3-phosphate dehydrogenase [NAD(+)], cytoplasmic (Gpd1, P13707); Glycerol-3-phosphate dehydrogenase [NAD(+)], cytoplasmic (Gpd1, Q5DTS5); 1-Acyl-sn-glycerol-3-phosphate acyltransferase epsilon (Agpat5, Q9D1E8); 1-acyl-sn-glycerol-3-phosphate acyltransferase epsilon (Agpat5, Q8CGN6); Phosphatidate cytidylyltransferase 2 (Cds2, Q99L43); Phosphatidate cytidylyltransferase 2 (Cds2, Q6NSU1); CDP-diacylglycerol--glycerol-3-phosphate 3-phosphatidyltransferase, mitochondrial (Pgs1, Q8BHF7); CDP-diacylglycerol--glycerol-3-phosphate 3-phosphatidyltransferase, mitochondrial (Pgs1, Q8R4R7); Phosphatidylglycerophosphatase and protein-tyrosine phosphatase 1 (Ptpmt1, Q66GT5); Phosphatidylglycerophosphatase and protein-tyrosine phosphatase 1 (Ptpmt1, Q9D622); Glycerol-3-phosphate acyltransferase; Cardiolipin synthase

Genes in the diagram:
Gpam, Crls1

Metabolites:
CDP-DG(14:0/15:0); CDP-DG(i-21:0/a-25:0); Coenzyme A; Cytidine monophosphate; Cytidine triphosphate; Dihydroxyacetone phosphate; Glycerol 3-phosphate; Hydrogen Ion; LysoPA(14:0/0:0); NAD; NADH; PA(14:0/15:0); Pentadecanoyl-CoA; PG(16:0/16:0); PGP(14:0/15:0); Phosphate; Pyrophosphate; Tetradecanoyl-CoA ; Water

Reactions among these elements:
1. Dihydroxyacetone phosphate + NADH => Glycerol 3-phosphate + NAD; catalysed by Glycerol-3-phosphate dehydrogenase [NAD(+)], cytoplasmic (Gpd1)
2. CDP-DG(14:0/15:0) + Glycerol 3-phosphate => PGP(14:0/15:0) + Cytidine monophosphate; catalysed by CDP-diacylglycerol--glycerol-3-phosphate 3-phosphatidyltransferase, mitochondrial
3. Tetradecanoyl-CoA  + Glycerol 3-phosphate => Coenzyme A + LysoPA(14:0/0:0); catalysed by Glycerol-3-phosphate acyltransferase (Gpam), glycerol-3-phosphate acyltransferase
4. LysoPA(14:0/0:0) + Pentadecanoyl-CoA => Coenzyme A + PA(14:0/15:0); catalysed by 1-Acyl-sn-glycerol-3-phosphate acyltransferase epsilon

References:
PMID 3027100, PMID 3755721, PMID 3015943, PMID 1721057, PMID 16682971, PMID 16141072